Cofactor and Prosthetic Group Metabolism in an organism or community that the file does not name
Subsystem of SRR9220304.asm1 (Gibbons-Lab/2021_microbiome_course_data), a genome-scale metabolic model of an organism or community that the file does not name. It holds 16 reactions and 15 genes.
The model file names no subsystems; reactions are grouped by the subsystem or pathway that their identifiers have in BiGG, VMH, KEGG or MetaCyc, so a group may be only a fragment of its pathway.

reaction | equation | compartment | EC | gene rule | PMID
CDPMEK_1: 4-(cytidine 5'-diphospho)-2-C-methyl-D-erythritol kinase | 4-(cytidine 5'-diphospho)-2-C-methyl-D-erythritol + ATP => 2-phospho-4-(cytidine 5'-diphospho)-2-C-methyl-D-erythritol + ADP + H+ | cytosol | - | k141_69_17 | -
DPCOAK_1: Dephospho-CoA kinase | ATP + Dephospho-CoA => ADP + CoA + H+ | cytosol | - | k141_34_15 | -
GTPDPK_1: ATP:GTP 3'-diphosphotransferase | ATP + GTP => AMP + Guanosine 3'-diphosphate 5'-triphosphate + H+ | cytosol | 2.7.6.5 | k141_45_20 or k141_9_5 | -
HMPK1_1: Hydroxymethylpyrimidine kinase (ATP) | 4-Amino-5-hydroxymethyl-2-methylpyrimidine + ATP => 4-Amino-2-methyl-5-phosphomethylpyrimidine + ADP + H+ | cytosol | - | k141_37_18 | -
LIPATPT_2: Lipoate-ATP adenylate transferase | ATP + H+ + Lipoate => Lipoyl-AMP + Diphosphate | cytosol | - | k141_63_50 | -
NADK_1: NAD kinase | ATP + NAD+ => ADP + NADP+ + H+ | cytosol | - | k141_71_49 | -
PYDXK_1: Pyridoxal kinase | ATP + Pyridoxal => ADP + Pyridoxal 5'-phosphate + H+ | cytosol | - | k141_37_18 | -
RBFK_1: Riboflavin kinase | ATP + Riboflavin C17H20N4O6 => ADP + FMN C17H19N4O9P + H+ | cytosol | - | k141_18_78 | -
FMNAT_1: FMN adenylyltransferase | ATP + FMN C17H19N4O9P + H+ => FAD + Diphosphate | cytosol | - | k141_18_78 | -
SMIA1: Staphyloferrin A Mediated Iron Acquisition | Fe2+ + Staphyloferrin A <=> Iron bound extracellular staphyloferrin A | extracellular space | - | k141_34_20 | -
SMIB1: Staphyloferrin B Mediated Iron Acquisition | Fe2+ + Staphyloferrin B <=> Iron bound extracellular staphyloferrin B | extracellular space | - | k141_34_20 | -
THIORDXi: Hydrogen peroxide reductase (thioredoxin) | Hydrogen peroxide + Reduced thioredoxin => 2 H2O + Oxidized thioredoxin | cytosol | 1.11.1.15, 1.11.1.16 | k141_63_58 or k141_73_10 or k141_74_34 or (k141_63_58 and k141_74_34) | -
THZPSN_1: Thiazole phosphate synthesis | ATP + L-Cysteine + 1-deoxy-D-xylulose 5-phosphate + L-Tyrosine => 4-Hydroxy-benzyl alcohol + 4-Methyl-5-(2-phosphoethyl)-thiazole + L-Alanine + AMP + CO2 + H2O + Diphosphate + H+ | cytosol | - | k141_27_9 | -
GCCa_1: Glycine-cleavage complex | GcvH N6-(lipoyl)lysine + Glycine + H+ => CO2 + S-Aminomethyldihydrolipoylprotein (gcvH) | cytosol | - | k141_63_54 | -
GCCb_1: Glycine cleavage complex | S-Aminomethyldihydrolipoylprotein (gcvH) + 5,6,7,8-Tetrahydrofolate => Dihydrolipolprotein (gcvH) + 5,10-Methylenetetrahydrofolate + Ammonium | cytosol | - | k141_63_54 | -
GCCc_1: Glycine-cleavage complex | Dihydrolipolprotein (gcvH) + NAD+ <=> GcvH N6-(lipoyl)lysine + H+ + NADH | cytosol | - | k141_63_54 and k141_71_81 | -

Genes: k141_69_17, k141_34_15, k141_18_78, k141_63_54, k141_71_81, k141_45_20, k141_9_5, k141_37_18, k141_63_50, k141_71_49, k141_34_20, k141_63_58, k141_73_10, k141_74_34, k141_27_9